Roseobacter-litoralis-strain-B14 (27410/27410-2020-group-project-group11_-roseobacter), a genome-scale metabolic model of Roseobacter litoralis: subsystems with one or two reactions
The model file names no subsystems; reactions are grouped by the subsystem or pathway that their identifiers have in BiGG, VMH, KEGG or MetaCyc, so a group may be only a fragment of its pathway.

Benzoate degradation
1. 3-oxoadipyl-CoA thiolase, EC 2.3.1.174
   CoA + 3-Oxoadipyl-CoA → Acetyl-CoA + Succinyl-CoA  (cytosol)
   Genes: WP_187428381.1 or WP_187432167.1

Vitamins & Cofactor Biosynthesis
1. [acyl-carrier-protein] phosphodiesterase, EC 3.1.4.14
   Acyl carrier protein + H2O → Apoprotein + H+ + Pantetheine 4'-phosphate  (cytosol)
   Genes: WP_187428850.1

Alternate Carbon, Butanediol Metabolism
1. Acetoin dehydrogenase
   CoA + NAD+ + R Acetoin → Acetaldehyde + Acetyl-CoA + H+ + NADH  (cytosol)
   Genes: WP_187429543.1 or WP_187431856.1

Nucleotides
1. Adenylate kinase (d form)
   DAMP + DATP ⇌ 2 DADP  (cytosol)
   Genes: WP_187431563.1
2. Sulfate adenylyltransferase, EC 2.7.7.4
   ATP + H+ + Sulfate → Adenosine 5'-phosphosulfate + Diphosphate  (cytosol)
   Genes: WP_187428650.1 or WP_187431086.1

Purine metabolism (De novo)
1. Phosphoribosylaminoimidazole carboxylase  ATP dependent
   5-amino-1-(5-phospho-D-ribosyl)imidazole + ATP + CO2 + H2O → 5-amino-1-(5-phospho-D-ribosyl)imidazole-4-carboxylate + ADP + 2 H+ + Phosphate  (cytosol)
   Genes: WP_187428309.1 and WP_187428310.1

IMP Biosynthesis
1. Phosphoribosylaminoimidazole carboxylase, EC 4.1.1.21
   5-amino-1-(5-phospho-D-ribosyl)imidazole + CO2 ⇌ 5-amino-1-(5-phospho-D-ribosyl)imidazole-4-carboxylate + H+  (cytosol)
   Genes: WP_187428310.1 or (WP_187428309.1 and WP_187428310.1)

Stickland Reaction
1. D-alanine transaminase, EC 2.6.1.21
   2-Oxoglutarate + D-Alanine ⇌ D-Glutamate + Pyruvate  (cytosol)
   Genes: WP_187428170.1

Urea cycle/amino group metabolism
1. Arginase, EC 3.5.3.1
   L-Arginine + H2O → Ornithine + Urea  (cytosol)
   Genes: WP_187431000.1

Alternate Carbon and Nitrogen source, Amines and Polyamines Metabolism
1. Betaine-aldehyde dehydrogenase, EC 1.2.1.8
   Betaine aldehyde + H2O + NADP+ → Glycine betaine + 2 H+ + NADPH  (cytosol)
   Genes: WP_187429252.1 or WP_187430337.1
2. CHOLINE-SULFATASE-RXN, EC 3.1.6.6
   H2O + Choline sulfate → Choline + H+ + Sulfate  (cytosol)
   Genes: WP_187429253.1

Glycerolipid Synthesis
1. CDAPPA HP, EC 3.6.1.26
   H2O + CDP-Diacylglycerol Hp specific → CMP + 2 H+ + Phosphatidic acid Hp specific  (cytosol)
2. DASYN HP, EC 2.7.7.41
   CTP + H+ + Phosphatidic acid Hp specific ⇌ Diphosphate + CDP-Diacylglycerol Hp specific  (cytosol)
   Genes: WP_187430057.1

Cellulose Metabolism
1. Cellobiose phosphorylase, EC 2.4.1.20
   Phosphate + Cellobiose ⇌ D-Glucose 1-phosphate + D-Glucose  (cytosol)

Methanogenesis
1. CODH2r
   H2O + 2 Ferredoxin (oxidized) 2[4Fe-4S] + Carbon monoxide → CO2 + 2 H+ + 2 Ferredoxin (reduced) 2[4Fe-4S]  (cytosol)
   Genes: WP_187430409.1 and WP_187430410.1 and WP_187430411.1

Folate biosynthesis
1. Dihydroneopterin aldolase
   Dihydroneopterin → Glycolaldehyde + 2 Amino 4 hydroxy 6 hydroxymethyl 7 8 dihydropteridine  (cytosol)
2. Dihydropteroate synthase
   4-Aminobenzoate + 2 Amino 4 hydroxy 6 hydroxymethyl 7 8 dihydropteridine → Dihydropteroate + H2O  (cytosol)
   Genes: WP_187431163.1

UTP/CTP de novo Synthesis
1. DHORD3, EC 1.3.3.1
   (S)-Dihydroorotate + Menaquinone 6 ⇌ Orotate + Menaquinol 6  (cytosol)

Phenylacetyl-CoA pathway
1. 1,2-Dihydroxy-1,2-dihydrophenylacetyl-CoA Hydratase/Isomerase/Ketothiolase complex
   CoA + 2 H2O + 1,2-Dihydroxy-1,2-dihydrophenylacetyl-CoA → (3S)-3-Hydroxyadipyl-CoA + Acetyl-CoA + H+ + H2  (cytosol)
   Genes: WP_187428371.1 and WP_187428381.1 and WP_187429915.1

Riboflavin metabolism
1. GTP cyclohydrolase II
   GTP + 3 H2O → Formate + 2 H+ + Diphosphate + 2 5 Diamino 6 hydroxy 4 5 phosphoribosylamino pyrimidine  (cytosol)
   Genes: WP_187429613.1 or WP_187431781.1
2. Diaminohydroxyphosphoribosylaminopyrimidine deaminase
   H+ + H2O + 2 5 Diamino 6 hydroxy 4 5 phosphoribosylamino pyrimidine → 5-Amino-6-(5'-phosphoribosylamino)uracil + Ammonium  (cytosol)
   Genes: WP_187429672.1

Methane metabolism
1. Formate dehydrogenase, EC 1.2.1.2
   Formate + NAD+ → CO2 + NADH  (cytosol)
   Genes: WP_187428279.1 or WP_187428871.1 or (WP_187428279.1 and WP_187431314.1) or (WP_187429363.1 and WP_187431314.1)

Wood Ljungadhl Pathway
1. Formate Dehydrogenase(Ferredoxin dependent)
   CO2 + H+ + Ferredoxin (reduced form 4:2) → Formate + Ferredoxin (oxidized form 4:2)  (cytosol)
   Genes: WP_187428279.1

Iron uptake and metabolism
1. Flavodoxin reductase (NADPH)
   2 Flavodoxin semi oxidized + NADPH → 2 Flavodoxin reduced + H+ + NADP+  (cytosol)
   Genes: WP_187430413.1

Membrane bioenergetics
1. FMN reductase  NADPH dependent
   FMN + H+ + NADPH → NADP+ + Flavin mononucleotide reduced  (cytosol)

Galactose metabolism
1. Galactose 1 phosphate uridylyltransferase, EC 2.7.7.64
   Alpha-D-Galactose 1-phosphate + H+ + UTP ⇌ Diphosphate + UDPgalactose  (cytosol)
2. Raffinose galactohydrolase, EC 3.2.1.22
   H2O + Raffinose → D-Galactose + Sucrose  (cytosol)
   Genes: WP_187428811.1

One carbon pool by folate
1. Glycine cleavage complex, EC 2.1.2.10
   5,6,7,8-Tetrahydrofolate + S Aminomethyldihydrolipoylprotein → 5,10-Methylenetetrahydrofolate + Ammonium + Dihydrolipolprotein  (cytosol)
   Genes: WP_187428212.1 or WP_187430808.1 or WP_187430817.1 or WP_187431335.1

Calvin cycle/Pentose phosphate pathway
1. Glyoxalase I; Ni-dependent, EC 4.4.1.5
   (R)-S-Lactoylglutathione ⇌ Reduced glutathione + Methylglyoxal  (cytosol)
   Genes: WP_187431842.1

Purine metabolism
1. Gnnuc, EC 3.2.2.8
   Guanosine + H2O → Guanine + D-Ribose  (cytosol)
   Genes: WP_187430372.1

Glutathione metabolism
1. Glutathione peridoxase, EC 1.11.1.9
   2 Reduced glutathione + Hydrogen peroxide → Oxidized glutathione + 2 H2O  (cytosol)
   Genes: WP_187429119.1
2. 5-Oxoproline amidohydrolase (ATP-hydrolysing) (ir), EC 3.5.2.9
   ATP + 2 H2O + 5-Oxoproline → ADP + L-Glutamate + H+ + Phosphate  (cytosol)
   Genes: WP_187431929.1

Hydrogen production
1. Bidirectional [NiFe] Hydrogenase, EC 1.12.1.5
   H2 + NADP+ → H+ + NADPH  (cytosol)
   Genes: WP_187430218.1

Terpenoid backbone biosynthesis
1. Hydroxymethylglutaryl-CoA lyase, EC 4.1.3.4
   Hydroxymethylglutaryl CoA C27H39N7O20P3S → Acetoacetate + Acetyl-CoA  (cytosol)
   Genes: WP_187428692.1

Fatty acid elongation
1. B-ketoacyl synthetase (palmitate, n-C16:0), EC 2.3.1.85
   Acetyl-CoA + 20 H+ + 7 Malonyl-CoA + 14 NADPH → 7 CO2 + 8 CoA + 6 H2O + Hexadecanoate (n-C16:0) + 14 NADP+  (cytosol)
   Genes: (WP_187430751.1 and WP_187431690.1) or (WP_187429212.1 and WP_187429216.1 and WP_187429734.1 and WP_187429931.1) or (WP_187429212.1 and WP_187429216.1 and WP_187429734.1 and WP_187430052.1 and WP_187430564.1)

Channel-type facilitator
1. Potassium transport out via proton antiport
   Potassium [cytosol] + H+ [extracellular space] → H+ [cytosol] + Potassium [extracellular space]
   Genes: WP_187428398.1 or WP_187428399.1 or WP_187428400.1 or WP_187428402.1 or WP_187428403.1

Starch and sucrose metabolism
1. Maltose 6  phosphate glucosidase, EC 3.2.1.122
   H2O + Maltose 6'-phosphate → D-Glucose 6-phosphate + D-Glucose  (cytosol)
2. Alpha glucosidase, EC 3.2.1.20
   H2O + Maltose → 2 D-Glucose  (cytosol)
   Genes: WP_187429190.1

Mannan Metabolism
1. Mannase
   H2O + Mannobiose (beta-1,4) → 2 D-Mannose  (cytosol)

Inositol phosphate metabolism
1. Myo Inositol 1 phosphate synthase, EC 5.5.1.4
   D-Glucose 6-phosphate → 1D-myo-Inositol 1-phosphate  (cytosol)
   Genes: WP_187429480.1 or WP_187429680.1

1 2 Propanediol Catabolism
1. Methylmalonate-semialdehyde dehydrogenase (propanol), EC 1.2.1.87
   CoA + NAD+ + Propanal ⇌ H+ + NADH + Propanoyl-CoA  (cytosol)
   Genes: WP_187429660.1

Inositol Metabolism
1. Methylmalonate-semialdehyde dehydrogenase (malonic semialdehyde), EC 1.2.1.27
   CoA + Malonate semialdehyde + NAD+ → Acetyl-CoA + CO2 + NADH  (cytosol)
   Genes: WP_187429660.1

Mannitol Metabolism
1. Mannitol dehydrogenase (fructose), EC 1.1.1.67
   NAD+ + D-Mannitol → D-Fructose + H+ + NADH  (cytosol)
   Genes: WP_187430289.1
2. Mannitol dehydrogenase, EC 1.1.1.255
   NAD+ + D-Mannitol ⇌ H+ + D-Mannose + NADH  (cytosol)
   Genes: WP_187430289.1

Oxidoreduction of electron transfer metabolites
1. NADH dehydrogenase (ubiquinone-8 & 3.5 protons), EC 1.6.5.3
   4.5 H+ [cytosol] + NADH [cytosol] + Ubiquinone-8 [cytosol] → NAD+ [cytosol] + Ubiquinol-8 [cytosol] + 3.5 H+ [extracellular space]
   Genes: WP_187428398.1 or (WP_187428107.1 and WP_187428659.1 and WP_187428662.1)
2. Succinyl-coA reductase (NADPH), EC 1.2.1.76
   H+ + NADPH + Succinyl-CoA ⇌ CoA + NADP+ + Succinic semialdehyde  (cytosol)
   Genes: WP_187428052.1

Other
1. Ammomnium proton dissociation
   H+ + Ammonia ⇌ Ammonium  (cytosol)
   Genes: none (spontaneous)

Biomass and maintenance functions
1. Nucleoside-triphosphatase (ATP), EC 3.6.4.9
   ATP + H2O → ADP + H+ + Phosphate  (cytosol)
   Genes: WP_187428428.1 or WP_187429988.1
2. ATP maintenance requirement, EC 3.6.1.15, 3.6.1.3, 3.6.1.5
   ATP + H2O → ADP + H+ + Phosphate  (cytosol)
   Genes: none (spontaneous)

ORN transport
1. Ornithine transport via ABC system, EC 3.6.3.21
   ATP [cytosol] + H2O [cytosol] + Ornithine [extracellular space] → ADP [cytosol] + H+ [cytosol] + Ornithine [cytosol] + Phosphate [cytosol]
   Genes: WP_187429872.1 or (WP_187429287.1 and WP_187429383.1 and WP_187430248.1)

Gluconeogenesis
1. Pyruvate dehydrogenase (lipoamide), EC 1.2.4.1
   H+ + Pyruvate + Lipoamide → CO2 + S-Acetyldihydrolipoamide  (cytosol)
   Genes: WP_187429654.1 or WP_187431493.1
2. Pyruvate dehydrogenase (dihydrolipoamide) reversible, EC 2.3.1.12
   CoA + S-Acetyldihydrolipoamide ⇌ Acetyl-CoA + Dihydrolipoamide  (cytosol)

Respiration
1. Polyphosphate kinase
   ATP + Diphosphate → ADP + Inorganic triphosphate  (cytosol)
   Genes: WP_187429233.1 or WP_187432096.1
2. Polyphosphate kinase
   ATP + Phosphate → ADP + Diphosphate  (cytosol)
   Genes: WP_187432096.1

Vitamin B6 metabolism
1. Pyridoxine oxidase, EC 1.4.3.5
   O2 + Pyridoxine → Hydrogen peroxide + Pyridoxal  (cytosol)
   Genes: WP_187429946.1

Pyridoxine Metabolism
1. Pyridoxal oxidase, EC 1.4.3.5
   2 Hydrogen peroxide + Pyridoxamine → 2 H2O + Ammonium + 0.5 O2 + Pyridoxal  (cytosol)
   Genes: WP_187429946.1

Raffinose Metabolism
1. Raffinose hydrolyzing enzyme, EC 3.2.1.26
   H2O + Raffinose → D-Fructose + Melibiose  (cytosol)
   Genes: WP_187428954.1

Alternate Carbon source
1. Raffinose hydrolase, EC 3.2.1.26
   H2O + Raffinose → D-Fructose + Melibiose  (periplasm)
   Genes: WP_187428954.1

PEP-dependent transporter
1. D-sorbitol transport via PEP:Pyr PTS
   Phosphoenolpyruvate [cytosol] + D-Sorbitol [extracellular space] → Pyruvate [cytosol] + D-Sorbitol 6-phosphate [cytosol]
   Genes: WP_187432318.1

Secondary transporters
1. D sorbitol transport in via proton symport
   H+ [extracellular space] + D-Sorbitol [extracellular space] → H+ [cytosol] + D-Sorbitol [cytosol]

Cofactor Metabolism
1. SHCHF2
   Fe2+ + Sirohydrochlorin 2 → 2 H+ + Siroheme  (cytosol)
   Genes: WP_187428948.1

Glycogen and sucrose metabolism
1. Sucrose phosphate synthase, EC 2.4.1.14
   D-Fructose 6-phosphate + UDPglucose → H+ + Sucrose 6-phosphate + UDP  (cytosol)
   Genes: WP_187430795.1

Alanine, aspartate and glutamate metabolism
1. Serine-pyruvate aminotransferase, EC 2.6.1.51
   Pyruvate + L-Serine ⇌ L-Alanine + Hydroxypyruvate  (cytosol)
   Genes: WP_187428858.1

SUCC transport
1. Succinate transport via ABC system
   ATP [cytosol] + H2O [cytosol] + Succinate [extracellular space] → ADP [cytosol] + H+ [cytosol] + Phosphate [cytosol] + Succinate [cytosol]
   Genes: WP_187429524.1

Cofactor and Prosthetic Group Metabolism
1. Hydrogen peroxide reductase (thioredoxin), EC 1.11.1.16
   Hydrogen peroxide + Reduced thioredoxin → 2 H2O + Oxidized thioredoxin  (cytosol)
   Genes: (WP_187428488.1 and WP_187429649.1) or (WP_187429649.1 and WP_187431784.1)

Pyrimidine metabolism
1. Thymidylate synthase (FAD dependent), EC 2.1.1.148
   DUMP + H+ + 5,10-Methylenetetrahydrofolate + NADPH → DTMP + NADP+ + 5,6,7,8-Tetrahydrofolate  (cytosol)
   Genes: WP_187430462.1
2. Uridine kinase (ITP:Uridine), EC 2.7.1.48
   ITP + Uridine → H+ + IDP + UMP  (cytosol)

Tryptophan metabolism
1. Tryptophan transaminase, EC 2.6.1.27
   2-Oxoglutarate + L-Tryptophan ⇌ L-Glutamate + Indolepyruvate  (cytosol)
   Genes: WP_187428058.1 or WP_187429300.1 or WP_187429366.1 or WP_187429928.1 or WP_187430037.1 or WP_187432265.1

UREA CYCLE
1. Urease, EC 3.5.1.5
   2 H+ + H2O + Urea → CO2 + 2 Ammonium  (cytosol)
   Genes: WP_187429787.1 or WP_187429792.1 or (WP_187429788.1 and WP_187429792.1) or (WP_187429787.1 and WP_187429788.1 and WP_187429790.1) or (WP_187429786.1 and WP_187429787.1 and WP_187429788.1 and WP_187429790.1 and WP_187429791.1 and WP_187429792.1 and WP_187429836.1)

Transport, ABC system
1. Urea transport via ABC system (periplasm)
   ATP [cytosol] + H2O [cytosol] + Urea [periplasm] → ADP [cytosol] + H+ [cytosol] + Phosphate [cytosol] + Urea [cytosol]
   Genes: WP_187430747.1 and WP_187432140.1 and WP_187432142.1 and WP_187432143.1 and WP_187432144.1